One subsystem of SRR9274739.asm1 (Gibbons-Lab/2021_microbiome_course_data), a genome-scale metabolic model of an organism or community that the file does not name: 7 reactions and 3 genes.
The model file names no subsystems; reactions are grouped by the subsystem or pathway that their identifiers have in BiGG, VMH, KEGG or MetaCyc, so a group may be only a fragment of its pathway.

reaction | equation | compartment | EC | gene rule | PMID
3  nucleotidase  3  AMP | 3 AMP + H2O ⇌ Adenosine + Phosphate | cytosol | 3.1.3.6 | k141_16_90 | -
3  nucleotidase  3  UMP | 3 UMP + H2O ⇌ Phosphate + Uridine | cytosol | 3.1.3.6 | k141_16_90 | -
3  nucleotidase  3  cMP | 3 CMP + H2O ⇌ Cytidine + Phosphate | cytosol | 3.1.3.6 | k141_16_90 | -
3  nucleotidase  guanosine 3  phosphate | Guanosine 3 phosphate + H2O ⇌ Guanosine + Phosphate | cytosol | 3.1.3.6 | k141_16_90 | -
Deoxycytidine kinase | ATP + Deoxycytidine → ADP + DCMP + H+ | cytosol | 2.7.1.145, 2.7.1.213, 2.7.1.74 | k141_120_12 | -
Phosphoribosylformylglycinamidine synthase | ATP + N2-Formyl-N1-(5-phospho-D-ribosyl)glycinamide + L-Glutamine + H2O → ADP + 2-(Formamido)-N1-(5-phospho-D-ribosyl)acetamidine + L-Glutamate + 2 H+ + Phosphate | cytosol | 6.3.5.3 | k141_100_27 | -
Uricase | 2 H2O + O2 + Urate → Allantoin + CO2 + Hydrogen peroxide | cytosol | 1.7.3.3 | - | -

Subsystem: Nucleotides and nucleic acids